A KEGG organism pathway
Organism: Haemophilus influenzae C486 (Prokaryotes > Bacteria > other Gammaproteobacteria > Haemophilus)
Genes are placed on KEGG's reference pathway by orthology. The organism may not use every step.

## Reaction sequence 1 (genes listed for only part of it)
(1) D-Glyceraldehyde 3-phosphate + Pyruvate <=> 1-Deoxy-D-xylulose 5-phosphate. Pyruvate + D-Glyceraldehyde 3-phosphate <=> 1-Deoxy-D-xylulose 5-phosphate + CO2 (R05636, EC 2.2.1.7). Catalysed by 1-deoxy-D-xylulose-5-phosphate synthase: dxs (NTHIC486_01269).
(2) 1-Deoxy-D-xylulose 5-phosphate => 2-C-Methyl-D-erythritol 4-phosphate. 2-C-Methyl-D-erythritol 4-phosphate + NADP+ <=> 1-Deoxy-D-xylulose 5-phosphate + NADPH + H+ (R05688, EC 1.1.1.267). Catalysed by 1-deoxy-D-xylulose-5-phosphate reductoisomerase: dxr (NTHIC486_00167).
(3) 2-C-Methyl-D-erythritol 4-phosphate => 4-(Cytidine 5'-diphospho)-2-C-methyl-D-erythritol. 2-C-Methyl-D-erythritol 4-phosphate + CTP <=> 4-(Cytidine 5'-diphospho)-2-C-methyl-D-erythritol + Diphosphate (R05633, EC 2.7.7.60). Catalysed by 2-C-methyl-D-erythritol 4-phosphate cytidylyltransferase: ispD (NTHIC486_00323).
(4) 4-(Cytidine 5'-diphospho)-2-C-methyl-D-erythritol => 2-Phospho-4-(cytidine 5'-diphospho)-2-C-methyl-D-erythritol. 4-(Cytidine 5'-diphospho)-2-C-methyl-D-erythritol + ATP <=> 2-Phospho-4-(cytidine 5'-diphospho)-2-C-methyl-D-erythritol + ADP (R05634, EC 2.7.1.148). Catalysed by 4-diphosphocytidyl-2-C-methyl-D-erythritol kinase: ispE (NTHIC486_01482).
(5) 2-Phospho-4-(cytidine 5'-diphospho)-2-C-methyl-D-erythritol => 2-C-Methyl-D-erythritol 2,4-cyclodiphosphate. 2-Phospho-4-(cytidine 5'-diphospho)-2-C-methyl-D-erythritol <=> 2-C-Methyl-D-erythritol 2,4-cyclodiphosphate + CMP (R05637, EC 4.6.1.12). Catalysed by 2-C-methyl-D-erythritol 2,4-cyclodiphosphate synthase: ispF (NTHIC486_00324).
(6) 2-C-Methyl-D-erythritol 2,4-cyclodiphosphate => 1-Hydroxy-2-methyl-2-butenyl 4-diphosphate. 2-C-Methyl-D-erythritol 2,4-cyclodiphosphate + 2 Reduced ferredoxin <=> 1-Hydroxy-2-methyl-2-butenyl 4-diphosphate + H2O + 2 Oxidized ferredoxin (R08689, EC 1.17.7.1). Catalysed by (E)-4-hydroxy-3-methylbut-2-enyl-diphosphate synthase: ispG (NTHIC486_00620). Alternatively: 1-Hydroxy-2-methyl-2-butenyl 4-diphosphate + H2O + Oxidized flavodoxin <=> 2-C-Methyl-D-erythritol 2,4-cyclodiphosphate + Reduced flavodoxin (R10859, EC 1.17.7.3). Catalysed by (E)-4-hydroxy-3-methylbut-2-enyl-diphosphate synthase: ispG.
(7) 1-Hydroxy-2-methyl-2-butenyl 4-diphosphate => Isopentenyl diphosphate. 1-Hydroxy-2-methyl-2-butenyl 4-diphosphate + 2 Reduced ferredoxin + 2 H+ <=> Isopentenyl diphosphate + 2 Oxidized ferredoxin + H2O (R05884, EC 1.17.7.4). Catalysed by 4-hydroxy-3-methylbut-2-en-1-yl diphosphate reductase: ispH (NTHIC486_01762).
(8) Isopentenyl diphosphate <=> Dimethylallyl diphosphate. Reaction R01123. No gene is listed for this step.

## Reaction sequence 2 (genes listed for only part of it)
(1) Dimethylallyl diphosphate + Isopentenyl diphosphate => Geranyl diphosphate. Dimethylallyl diphosphate + Isopentenyl diphosphate <=> Diphosphate + Geranyl diphosphate (R01658, EC 2.5.1.1). Catalysed by farnesyl diphosphate synthase: ispA (NTHIC486_01270).
(2) Geranyl diphosphate + Isopentenyl diphosphate => trans,trans-Farnesyl diphosphate. Geranyl diphosphate + Isopentenyl diphosphate <=> Diphosphate + trans,trans-Farnesyl diphosphate (R02003, EC 2.5.1.10). Catalysed by farnesyl diphosphate synthase: ispA.
(3) trans,trans-Farnesyl diphosphate + Isopentenyl diphosphate => Geranylgeranyl diphosphate. Reaction R02061. No gene is listed for this step.

## Further reactions
- 1-Hydroxy-2-methyl-2-butenyl 4-diphosphate => Dimethylallyl diphosphate. Dimethylallyl diphosphate + 2 Oxidized ferredoxin + H2O <=> 1-Hydroxy-2-methyl-2-butenyl 4-diphosphate + 2 Reduced ferredoxin + 2 H+ (R08210, EC 1.17.7.4). Catalysed by 4-hydroxy-3-methylbut-2-en-1-yl diphosphate reductase: ispH.
- trans,trans-Farnesyl diphosphate => di-trans,poly-cis-Undecaprenyl diphosphate. trans,trans-Farnesyl diphosphate + 8 Isopentenyl diphosphate <=> di-trans,poly-cis-Undecaprenyl diphosphate + 8 Diphosphate (R06447, EC 2.5.1.31). Catalysed by undecaprenyl diphosphate synthase: uppS (NTHIC486_00062).
- trans,trans-Farnesyl diphosphate => all-trans-Octaprenyl diphosphate. trans,trans-Farnesyl diphosphate + 5 Isopentenyl diphosphate <=> all-trans-Octaprenyl diphosphate + 5 Diphosphate (R09248, EC 2.5.1.90). Catalysed by octaprenyl-diphosphate synthase: ispB (NTHIC486_00101).

Name of this pathway: Terpenoid backbone biosynthesis - Haemophilus influenzae C486
KEGG pathway hic00900
Class: Metabolism > Metabolism of terpenoids and polyketides

Terpenoids, also known as isoprenoids, are a large class of natural products consisting of isoprene (C5) units. There are two biosynthetic pathways, the mevalonate pathway and the non-mevalonate pathway or the MEP/DOXP pathway, for the terpenoid building blocks: isopentenyl diphosphate (IPP) and dimethylallyl diphosphate (DMAPP). The action of prenyltransferases then generates higher-order building blocks: geranyl diphosphate (GPP), farsenyl diphosphate (FPP), and geranylgeranyl diphosphate (GGPP), which are the precursors of monoterpenoids (C10), sesquiterpenoids (C15), and diterpenoids (C20), respectively. Condensation of these building blocks gives rise to the precursors of sterols (C30) and carotenoids (C40). The MEP/DOXP pathway is absent in higher animals and fungi, but in green plants the MEP/DOXP and mevalonate pathways co-exist in separate cellular compartments. The MEP/DOXP pathway, operating in the plastids, is responsible for the formation of essential oil monoterpenes and linalyl acetate, some sesquiterpenes, diterpenes, and carotenoids and phytol. The mevalonate pathway, operating in the cytosol, gives rise to triterpenes, sterols, and most sesquiterpenes.
